One subsystem of Path2Models BMID000000141703, a genome-scale metabolic model of Rickettsia prowazekii str. Katsinyian: 42 reactions and 7 genes.
The model assigns no subsystems; reactions are grouped by the KEGG pathway of their KEGG reaction, so a group may be only a fragment of its pathway. Arrows are two-way because the pipeline did not curate directions.

- H(+) + NADH(2-) + (2E)-Octadecenoyl-[acp] <-> Octadecanoyl-[acyl-carrier protein] + NAD(+) in the intracellular. R07765 (EC 1.3.1.93), encoded by M9Y_01780.
- Oleoyl-[acyl-carrier protein] + 2 H2O + an oxidized electron acceptor <-> Octadecanoyl-[acyl-carrier protein] + AH2 + dioxygen in the intracellular. Acyl-[acyl-carrier-protein],hydrogen-donor:oxygen oxidoreductase (EC 1.14.19.2), encoded by M9Y_00175.
- H(+) + NADH(2-) + trans-Hexadec-2-enoyl-[acp] <-> NAD(+) + palmitoyl-[acyl-carrier protein] in the intracellular. Hexadecanoyl-[acyl-carrier protein]:malonyl-CoA C-acyltransferase(decarboxylating, oxoacyl- and enoyl-reducing) (EC 1.3.1.9, 2.3.1.86), encoded by M9Y_01780.
- CO(2) + 3-Oxostearoyl-[acp] + holo-[acyl-carrier protein] <-> carboxyacetyl-[acyl-carrier protein] + palmitoyl-[acyl-carrier protein] in the intracellular. R07762 (EC 2.3.1.179, 2.3.1.199, 2.3.1.41), encoded by M9Y_03710.
- H(+) + trans-Hexadec-2-enoyl-[acp] + NADPH <-> NADP(+) + palmitoyl-[acyl-carrier protein] in the intracellular. Hexadecanoyl-[acyl-carrier protein:malonyl-CoA C-acyltransferase(decarboxylating, oxoacyl- and enoyl-reducing and thioester-hydrolysing) (EC 1.3.1.10, 2.3.1.85), encoded by M9Y_01780.
- H(+) + 3-Oxostearoyl-[acp] + NADPH <-> 3-Hydroxyoctadecanoyl-[acp] + NADP(+) in the intracellular. R07763 (EC 1.1.1.100), encoded by M9Y_03700.
- H2O + (2E)-Octadecenoyl-[acp] <-> 3-Hydroxyoctadecanoyl-[acp] in the intracellular. R07764 (EC 4.2.1.134), encoded by M9Y_00035.
- H(+) + 3-oxopalmitoyl-[acyl-carrier protein] + NADPH <-> (3R)-3-Hydroxypalmitoyl-[acyl-carrier protein] + NADP(+) in the intracellular. (3R)-3-Hydroxypalmitoyl-[acyl-carrier-protein]:NADP+ oxidoreductase (EC 1.1.1.100, 2.3.1.85, 2.3.1.86), encoded by M9Y_03700.
- H2O + trans-Hexadec-2-enoyl-[acp] <-> (3R)-3-Hydroxypalmitoyl-[acyl-carrier protein] in the intracellular. (3R)-3-Hydroxypalmitoyl-[acyl-carrier-protein] hydro-lyase (EC 2.3.1.85, 2.3.1.86, 4.2.1.59, 4.2.1.61), encoded by M9Y_00035.
- H(+) + 3-Oxotetradecanoyl-[acp] + NADPH <-> (3R)-3-Hydroxytetradecanoyl-[acyl-carrier protein] + NADP(+) in the intracellular. (3R)-3-Hydroxytetradecanoyl-[acyl-carrier-protein]:NADP+ oxidoreductase (EC 1.1.1.100, 2.3.1.85, 2.3.1.86), encoded by M9Y_03700.
- H2O + trans-Tetradec-2-enoyl-[acp] <-> (3R)-3-Hydroxytetradecanoyl-[acyl-carrier protein] in the intracellular. (3R)-3-Hydroxypalmitoyl-[acyl-carrier-protein] hydro-lyase (EC 2.3.1.85, 2.3.1.86, 4.2.1.59, 4.2.1.61), encoded by M9Y_00035.
- H(+) + 3-Oxododecanoyl-[acp] + NADPH <-> (R)-3-Hydroxydodecanoyl-[acp] + NADP(+) in the intracellular. (3R)-3-Hydroxydodecanoyl-[acyl-carrier-protein]:NADP+ oxidoreductase (EC 1.1.1.100, 2.3.1.85, 2.3.1.86), encoded by M9Y_03700.
- H2O + trans-Dodec-2-enoyl-[acp] <-> (R)-3-Hydroxydodecanoyl-[acp] in the intracellular. (3R)-3-Hydroxybutanoyl-[acyl-carrier-protein] hydro-lyase (EC 2.3.1.85, 2.3.1.86, 4.2.1.58, 4.2.1.59, 4.2.1.60, 4.2.1.61), encoded by M9Y_00035.
- H(+) + 3-Oxodecanoyl-[acp] + NADPH <-> (3R)-3-Hydroxydecanoyl-[acyl-carrier protein] + NADP(+) in the intracellular. (3R)-3-Hydroxydecanoyl-[acyl-carrier-protein]:NADP+ oxidoreductase (EC 1.1.1.100, 2.3.1.85, 2.3.1.86), encoded by M9Y_03700.
- H2O + trans-Dec-2-enoyl-[acp] <-> (3R)-3-Hydroxydecanoyl-[acyl-carrier protein] in the intracellular. (3R)-3-Hydroxybutanoyl-[acyl-carrier-protein] hydro-lyase (EC 2.3.1.85, 2.3.1.86, 4.2.1.58, 4.2.1.59, 4.2.1.60, 4.2.1.61), encoded by M9Y_00035.
- H(+) + 3-Oxooctanoyl-[acp] + NADPH <-> (3R)-3-Hydroxyoctanoyl-[acyl-carrier protein] + NADP(+) in the intracellular. (3R)-3-Hydroxyoctanoyl-[acyl-carrier-protein]:NADP+ oxidoreductase (EC 1.1.1.100, 2.3.1.85, 2.3.1.86), encoded by M9Y_03700.
- H2O + trans-Oct-2-enoyl-[acp] <-> (3R)-3-Hydroxyoctanoyl-[acyl-carrier protein] in the intracellular. (3R)-3-Hydroxybutanoyl-[acyl-carrier-protein] hydro-lyase (EC 2.3.1.85, 2.3.1.86, 4.2.1.58, 4.2.1.59, 4.2.1.61), encoded by M9Y_00035.
- H(+) + 3-Oxohexanoyl-[acp] + NADPH <-> (R)-3-Hydroxyhexanoyl-[acp] + NADP(+) in the intracellular. (3R)-3-Hydroxyhexanoyl-[acyl-carrier-protein]:NADP+ oxidoreductase (EC 1.1.1.100, 2.3.1.85, 2.3.1.86), encoded by M9Y_03700.
- H2O + trans-Hex-2-enoyl-[acp] <-> (R)-3-Hydroxyhexanoyl-[acp] in the intracellular. (3R)-3-Hydroxybutanoyl-[acyl-carrier-protein] hydro-lyase (EC 2.3.1.85, 2.3.1.86, 4.2.1.58, 4.2.1.59), encoded by M9Y_00035.
- H(+) + acetoacetyl-[acyl-carrier protein] + NADPH <-> NADP(+) + (3R)-3-Hydroxybutanoyl-[acyl-carrier protein] in the intracellular. (3R)-3-Hydroxybutanoyl-[acyl-carrier protein]:NADP+ oxidoreductase (EC 1.1.1.100, 2.3.1.85, 2.3.1.86), encoded by M9Y_03700.
- H2O + But-2-enoyl-[acyl-carrier protein] <-> (3R)-3-Hydroxybutanoyl-[acyl-carrier protein] in the intracellular. (3R)-3-Hydroxybutanoyl-[acyl-carrier-protein] hydro-lyase (EC 4.2.1.58, 4.2.1.59), encoded by M9Y_00035.
- H(+) + trans-Tetradec-2-enoyl-[acp] + NADPH <-> NADP(+) + myristoyl-[acyl-carrier protein] in the intracellular. Tetradecanoyl-[acyl-carrier protein]:malonyl-CoA C-acyltransferase(decarboxylating, oxoacyl- and enoyl-reducing and thioester-hydrolysing) (EC 1.3.1.10, 2.3.1.85), encoded by M9Y_01780.
- CO(2) + 3-oxopalmitoyl-[acyl-carrier protein] + holo-[acyl-carrier protein] <-> carboxyacetyl-[acyl-carrier protein] + myristoyl-[acyl-carrier protein] in the intracellular. Tetradecanoyl-[acyl-carrier protein]:malonyl-[acyl-carrier-protein] C-acyltransferase (decarboxylating) (EC 2.3.1.179, 2.3.1.180, 2.3.1.41, 2.3.1.85, 2.3.1.86), encoded by M9Y_03710.
- acetyl-[acyl-carrier protein] + carboxyacetyl-[acyl-carrier protein] <-> acetoacetyl-[acyl-carrier protein] + CO(2) + holo-[acyl-carrier protein] in the intracellular. Acyl-[acyl-carrier-protein]:malonyl-[acyl-carrier-protein] C-acyltransferase (decarboxylating) (EC 2.3.1.179, 2.3.1.180, 2.3.1.41, 2.3.1.85, 2.3.1.86), encoded by M9Y_03745 or M9Y_03710.
- CoA + acetyl-[acyl-carrier protein] <-> acetyl-CoA(4-) + holo-[acyl-carrier protein] in the intracellular. acetyl-CoA:[acyl-carrier-protein] S-acetyltransferase (EC 2.3.1.179, 2.3.1.180, 2.3.1.38, 2.3.1.41, 2.3.1.85, 2.3.1.86), encoded by M9Y_03745.
- CO(2) + 3-Oxotetradecanoyl-[acp] + holo-[acyl-carrier protein] <-> carboxyacetyl-[acyl-carrier protein] + a dodecanoyl-[acp] in the intracellular. dodecanoyl-[acyl-carrier-protein]:malonyl-[acyl-carrier-protein] C-acyltransferase (decarboxylating) (EC 2.3.1.179, 2.3.1.180, 2.3.1.41, 2.3.1.85, 2.3.1.86), encoded by M9Y_03710.
- H(+) + NADH(2-) + trans-Dodec-2-enoyl-[acp] <-> a dodecanoyl-[acp] + NAD(+) in the intracellular. Dodecanoyl-[acyl-carrier protein]:malonyl-CoA C-acyltransferase(decarboxylating, oxoacyl- and enoyl-reducing) (EC 1.3.1.9, 2.3.1.86), encoded by M9Y_01780.
- H(+) + trans-Dodec-2-enoyl-[acp] + NADPH <-> NADP(+) + a dodecanoyl-[acp] in the intracellular. Dodecanoyl-[acyl-carrier protein]: malonyl-CoA C-acyltransferase(decarboxylating, oxoacyl- and enoyl-reducing and thioester-hydrolysing) (EC 1.3.1.10, 2.3.1.85), encoded by M9Y_01780.
- H(+) + trans-Dec-2-enoyl-[acp] + NADPH <-> decanoyl-[acyl-carrier protein] + NADP(+) in the intracellular. Decanoyl-[acyl-carrier protein]:malonyl-CoA C-acyltransferase(decarboxylating, oxoacyl- and enoyl-reducing and thioester-hydrolysing) (EC 1.3.1.10, 2.3.1.85), encoded by M9Y_01780.
- CO(2) + 3-Oxododecanoyl-[acp] + holo-[acyl-carrier protein] <-> decanoyl-[acyl-carrier protein] + carboxyacetyl-[acyl-carrier protein] in the intracellular. Decanoyl-[acyl-carrier protein]:malonyl-[acyl-carrier-protein] C-acyltransferase (decarboxylating) (EC 2.3.1.179, 2.3.1.180, 2.3.1.41, 2.3.1.85, 2.3.1.86), encoded by M9Y_03710.
- H(+) + NADH(2-) + trans-Dec-2-enoyl-[acp] <-> decanoyl-[acyl-carrier protein] + NAD(+) in the intracellular. Decanoyl-[acyl-carrier protein]:malonyl-CoA C-acyltransferase(decarboxylating, oxoacyl- and enoyl-reducing) (EC 1.3.1.9, 2.3.1.86), encoded by M9Y_01780.
- H(+) + NADH(2-) + trans-Tetradec-2-enoyl-[acp] <-> myristoyl-[acyl-carrier protein] + NAD(+) in the intracellular. Tetradecanoyl-[acyl-carrier protein]:malonyl-CoA C-acyltransferase(decarboxylating, oxoacyl- and enoyl-reducing) (EC 1.3.1.9, 2.3.1.86), encoded by M9Y_01780.
- H(+) + NADH(2-) + trans-Oct-2-enoyl-[acp] <-> NAD(+) + octanoyl-[acyl-carrier protein] in the intracellular. Octanoyl-[acyl-carrier protein]:malonyl-CoA C-acyltransferase(decarboxylating, oxoacyl- and enoyl-reducing) (EC 1.3.1.9, 2.3.1.86), encoded by M9Y_01780.
- H(+) + NADH(2-) + trans-Hex-2-enoyl-[acp] <-> Hexanoyl-[acp] + NAD(+) in the intracellular. Hexanoyl-[acyl-carrier protein]:malonyl-CoA C-acyltransferase(decarboxylating, oxoacyl- and enoyl-reducing) (EC 1.3.1.9, 2.3.1.86), encoded by M9Y_01780.
- CO(2) + 3-Oxooctanoyl-[acp] + holo-[acyl-carrier protein] <-> carboxyacetyl-[acyl-carrier protein] + Hexanoyl-[acp] in the intracellular. hexanoyl-[acyl-carrier protein]:malonyl-[acyl-carrier-protein] C-acyltransferase (decarboxylating) (EC 2.3.1.179, 2.3.1.180, 2.3.1.41, 2.3.1.85, 2.3.1.86), encoded by M9Y_03710.
- H(+) + trans-Hex-2-enoyl-[acp] + NADPH <-> Hexanoyl-[acp] + NADP(+) in the intracellular. Hexanoyl-[acyl-carrier protein]:oxoacyl- and enoyl-reducing and thioester-hydrolysing) (EC 1.3.1.10, 2.3.1.85), encoded by M9Y_01780.
- H(+) + trans-Oct-2-enoyl-[acp] + NADPH <-> NADP(+) + octanoyl-[acyl-carrier protein] in the intracellular. Octanoyl-[acyl-carrier protein]:malonyl-CoA C-acyltransferase(decarboxylating, oxoacyl- and enoyl-reducing and thioester-hydrolysing) (EC 1.3.1.10, 2.3.1.85), encoded by M9Y_01780.
- H(+) + But-2-enoyl-[acyl-carrier protein] + NADPH <-> Butyryl-[acp] + NADP(+) in the intracellular. Butyryl-[acyl-carrier protein]:malonyl-CoA C-acyltransferase(decarboxylating, oxoacyl- and enoyl-reducing and thioester-hydrolysing) (EC 1.3.1.10), encoded by M9Y_01780.
- CO(2) + 3-Oxohexanoyl-[acp] + holo-[acyl-carrier protein] <-> carboxyacetyl-[acyl-carrier protein] + Butyryl-[acp] in the intracellular. butyryl-[acyl-carrier protein]:malonyl-[acyl-carrier-protein] C-acyltransferase (decarboxylating) (EC 2.3.1.179, 2.3.1.180, 2.3.1.41, 2.3.1.85, 2.3.1.86), encoded by M9Y_03710.
- H(+) + NADH(2-) + But-2-enoyl-[acyl-carrier protein] <-> Butyryl-[acp] + NAD(+) in the intracellular. Butyryl-[acyl-carrier protein]:malonyl-CoA C-acyltransferase(decarboxylating, oxoacyl- and enoyl-reducing) (EC 1.3.1.9, 2.3.1.86), encoded by M9Y_01780.
- CO(2) + 3-Oxodecanoyl-[acp] + holo-[acyl-carrier protein] <-> carboxyacetyl-[acyl-carrier protein] + octanoyl-[acyl-carrier protein] in the intracellular. Octanoyl-[acyl-carrier protein]:malonyl-[acyl-carrier-protein] C-acyltransferase (decarboxylating) (EC 2.3.1.179, 2.3.1.180, 2.3.1.41, 2.3.1.85, 2.3.1.86), encoded by M9Y_03710.
- CoA + carboxyacetyl-[acyl-carrier protein] <-> malonyl-CoA(5-) + holo-[acyl-carrier protein] in the intracellular. Malonyl-CoA:[acyl-carrier-protein] S-malonyltransferase (EC 2.3.1.0, 2.3.1.39, 2.3.1.85, 2.3.1.86), encoded by M9Y_03565.

Genes: M9Y_01780, M9Y_00035, M9Y_03710, M9Y_03700, M9Y_03745, M9Y_03565, M9Y_00175

Subsystem: Fatty acid biosynthesis